# Selenocompound metabolism - Burkholderia sp. PAMC 28687
KEGG pathway bui00450
Organism: Burkholderia sp. PAMC 28687 (Prokaryotes > Bacteria > Betaproteobacteria > Burkholderia)
The steps and any description are KEGG's general ones. This genome's genes are matched to them by orthology.
Class: Metabolism > Metabolism of other amino acids

## Reactions
Hydrogen selenide => Selenophosphoric acid. ATP + Hydrogen selenide + H2O <=> AMP + Selenophosphoric acid + Orthophosphate (R03595, EC 2.7.9.3). Catalysed by selenide, water dikinase: AX768_23555.
L-Seryl-tRNA(Sec) + Selenophosphoric acid => L-Selenocysteinyl-tRNA(Sec). L-Seryl-tRNA(Sec) + Selenophosphoric acid <=> L-Selenocysteinyl-tRNA(Sec) + Orthophosphate (R08219, EC 2.9.1.1). Catalysed by L-seryl-tRNA(Ser) seleniumtransferase: AX768_22765.
Selenate => Adenylyl selenate. ATP + Selenate <=> Diphosphate + Adenylyl selenate (R04929, EC 2.7.7.4). Catalysed by sulfate adenylyltransferase subunit 1: AX768_03205; sulfate adenylyltransferase subunit 2: AX768_03200.
L-Selenocystathionine => Selenohomocysteine. L-Selenocystathionine + H2O <=> Selenohomocysteine + Ammonia + Pyruvate (R04941, EC 4.4.1.13). Catalysed by cysteine-S-conjugate beta-lyase: AX768_07965, AX768_21775.
Selenohomocysteine => L-Selenomethionine. Selenohomocysteine + 5-Methyltetrahydropteroyltri-L-glutamate <=> L-Selenomethionine + Tetrahydropteroyltri-L-glutamate (R09365, EC 2.1.1.13, 2.1.1.14). Catalysed by 5-methyltetrahydrofolate--homocysteine methyltransferase: AX768_00255; 5-methyltetrahydropteroyltriglutamate--homocysteine methyltransferase: AX768_15555.
L-Selenomethionine => Selenomethionyl-tRNA(Met). ATP + L-Selenomethionine + tRNA(Met) <=> AMP + Diphosphate + Selenomethionyl-tRNA(Met) (R04773, EC 6.1.1.10). Catalysed by methionyl-tRNA synthetase: AX768_03395.
Selenite => Hydrogen selenide. Hydrogen selenide + 3 NADP+ + 3 H2O <=> Selenite + 3 NADPH + 5 H+ (R03596, EC 1.8.1.9). Catalysed by thioredoxin reductase (NADPH): AX768_03500, AX768_05890, AX768_29640.
Methylselenic acid => Methaneselenol. 2 NADPH + 2 H+ + Methylselenic acid <=> 2 NADP+ + 2 H2O + Methaneselenol (R09372, EC 1.8.1.9). Catalysed by thioredoxin reductase (NADPH): AX768_03500, AX768_05890, AX768_29640.
